One subsystem of SRR9220133.asm1 (Gibbons-Lab/2021_microbiome_course_data), a genome-scale metabolic model of an organism or community that the file does not name: 3 reactions and 5 genes.
The model file names no subsystems; reactions are grouped by the subsystem or pathway that their identifiers have in BiGG, VMH, KEGG or MetaCyc, so a group may be only a fragment of its pathway.

- D Galactosamine C6H13NO5 [periplasm] + Phosphoenolpyruvate [cytosol] -> D Galactosamine 6 phosphate C6H14NO8P [cytosol] + Pyruvate [cytosol]. D Galactosamine transport via PEPPyr  periplasm, encoded by k141_139_166 and k141_139_171 and k141_139_172.
- D Galactosamine 6 phosphate C6H14NO8P + H2O -> Ammonium + D-Tagatose 6-phosphate in the cytosol. N Acetyl D Galactosamine 6 phosphate isomerase (EC 5.3.1.-), encoded by k141_139_173.
- H2O + Raffinose -> D-Fructose + Melibiose in the periplasm. Raffinose hydrolase (EC 3.2.1.26), encoded by k141_82_97.

Genes: k141_139_173, k141_139_166, k141_139_171, k141_139_172, k141_82_97

Subsystem: Alternate Carbon source